Pathway: Amino sugar and nucleotide sugar metabolism - Endosymbiont of Euscepes postfasciatus
KEGG pathway eeu00520
Organism: Endosymbiont of Euscepes postfasciatus (Prokaryotes > Bacteria > other Gammaproteobacteria > unclassified Gammaproteobacteria)
Projected from a reference pathway through KEGG orthologs, so not all of it need apply to this organism.
Only part of this genome's gene assignments is listed here.
Class: Metabolism > Glycan biosynthesis and metabolism

Reactions
  UDP-N-acetyl-alpha-D-glucosamine => UDP-N-acetyl-3-(1-carboxyvinyl)-D-glucosamine. Phosphoenolpyruvate + UDP-N-acetyl-alpha-D-glucosamine <=> UDP-N-acetyl-3-(1-carboxyvinyl)-D-glucosamine + Orthophosphate (R00660, EC 2.5.1.7). Catalysed by UDP-N-acetylglucosamine 1-carboxyvinyltransferase: murA (NAREPO1_00830).
  UDP-N-acetyl-3-(1-carboxyvinyl)-D-glucosamine => UDP-N-acetylmuramate. UDP-N-acetylmuramate + NAD+ <=> UDP-N-acetyl-3-(1-carboxyvinyl)-D-glucosamine + NADH + H+ (R03191, EC 1.3.1.98). Catalysed by UDP-N-acetylmuramate dehydrogenase: murB (NAREPO1_01280).
  UDP-N-acetyl-3-(1-carboxyvinyl)-D-glucosamine => UDP-N-acetylmuramate. UDP-N-acetylmuramate + NADP+ <=> UDP-N-acetyl-3-(1-carboxyvinyl)-D-glucosamine + NADPH + H+ (R03192, EC 1.3.1.98). Catalysed by UDP-N-acetylmuramate dehydrogenase: murB.
  D-Mannose => D-Mannose 6-phosphate. Protein N(pi)-phospho-L-histidine + D-Mannose <=> Protein histidine + D-Mannose 6-phosphate (R02630, EC 2.7.1.191). Catalysed by mannose PTS system EIIA component: manX (NAREPO1_02250).
